ME_matrix_GlcAer_WT (opencobra/cobratoolbox): Reactions with no subsystem (part 75 of 494)
Organism: an organism or community that the file does not name
61636 reactions.

- 3388 EF-G.GTP + 210 EF-Tu.GTP.ala1-tRNA + 140 EF-Tu.GTP.ala2-tRNA + 56 EF-Tu.GTP.arg1-tRNA + 14 EF-Tu.GTP.argU-tRNA + 182 EF-Tu.GTP.asn1-tRNA + 224 EF-Tu.GTP.asp1-tRNA + 28 EF-Tu.GTP.cysT-tRNA + 112 EF-Tu.GTP.gln1-tRNA + 56 EF-Tu.GTP.gln2-tRNA + 154 EF-Tu.GTP.glu1-tRNA + 196 EF-Tu.GTP.gly1-tRNA + 28 EF-Tu.GTP.glyU-tRNA + 42 EF-Tu.GTP.hisR-tRNA + 196 EF-Tu.GTP.ile1-tRNA + 14 EF-Tu.GTP.ile2-tRNA + 154 EF-Tu.GTP.leu1-tRNA + 14 EF-Tu.GTP.leu2-tRNA + 42 EF-Tu.GTP.leuU-tRNA + 28 EF-Tu.GTP.leuZ-tRNA + 308 EF-Tu.GTP.lys1-tRNA + 42 EF-Tu.GTP.met1-tRNA + 196 EF-Tu.GTP.phe1-tRNA + 70 EF-Tu.GTP.pro1-tRNA + 28 EF-Tu.GTP.proL-tRNA + 42 EF-Tu.GTP.proM-tRNA + 42 EF-Tu.GTP.ser1-tRNA + 42 EF-Tu.GTP.ser2-tRNA + 14 EF-Tu.GTP.ser3-tRNA + 28 EF-Tu.GTP.serT-tRNA + 56 EF-Tu.GTP.serV-tRNA + 98 EF-Tu.GTP.thr1-tRNA + 98 EF-Tu.GTP.thr2-tRNA + 42 EF-Tu.GTP.thr3-tRNA + 14 EF-Tu.GTP.thrU-tRNA + 28 EF-Tu.GTP.trpT-tRNA + 140 EF-Tu.GTP.tyr1-tRNA + 126 EF-Tu.GTP.val1-tRNA + 42 EF-Tu.GTP.val2-tRNA + 42 EF-Tu.GTP.val3-tRNA + 16940 mg2 + rib_ini_b0860_14 -> rib_70_elo1_b0860_14_cplx. tl_elo_b0860_14_rib1, no gene assigned.
- 3374 H2O + rib_70_elo1_b0860_14_cplx -> 3374 EF-G.GDP + 3374 EF-Tu.GDP + 210 ala1_tRNA + 140 ala2_tRNA + 56 arg1_tRNA + 14 argU_tRNA + 182 asn1_tRNA + 224 asp1_tRNA + 28 cysT_tRNA + 14 fmet_tRNA + 98 gln1_tRNA + 56 gln2_tRNA + 154 glu1_tRNA + 196 gly1_tRNA + 28 glyU_tRNA + 6748 H+ + 42 hisR_tRNA + 196 ile1_tRNA + 14 ile2_tRNA + 154 leu1_tRNA + 14 leu2_tRNA + 42 leuU_tRNA + 28 leuZ_tRNA + 308 lys1_tRNA + 42 met1_tRNA + 16940 mg2 + 196 phe1_tRNA + 6748 Phosphate + 70 pro1_tRNA + 28 proL_tRNA + 42 proM_tRNA + rib_70_elo2_b0860_14_cplx + 42 ser1_tRNA + 42 ser2_tRNA + 14 ser3_tRNA + 28 serT_tRNA + 56 serV_tRNA + 98 thr1_tRNA + 98 thr2_tRNA + 42 thr3_tRNA + 14 thrU_tRNA + 28 trpT_tRNA + 140 tyr1_tRNA + 126 val1_tRNA + 42 val2_tRNA + 42 val3_tRNA. tl_elo_b0860_14_rib2, no gene assigned.
- 242 EF-G.GTP + 15 EF-Tu.GTP.ala1-tRNA + 10 EF-Tu.GTP.ala2-tRNA + 4 EF-Tu.GTP.arg1-tRNA + EF-Tu.GTP.argU-tRNA + 13 EF-Tu.GTP.asn1-tRNA + 16 EF-Tu.GTP.asp1-tRNA + 2 EF-Tu.GTP.cysT-tRNA + 8 EF-Tu.GTP.gln1-tRNA + 4 EF-Tu.GTP.gln2-tRNA + 11 EF-Tu.GTP.glu1-tRNA + 14 EF-Tu.GTP.gly1-tRNA + 2 EF-Tu.GTP.glyU-tRNA + 3 EF-Tu.GTP.hisR-tRNA + 14 EF-Tu.GTP.ile1-tRNA + EF-Tu.GTP.ile2-tRNA + 11 EF-Tu.GTP.leu1-tRNA + EF-Tu.GTP.leu2-tRNA + 3 EF-Tu.GTP.leuU-tRNA + 2 EF-Tu.GTP.leuZ-tRNA + 22 EF-Tu.GTP.lys1-tRNA + 3 EF-Tu.GTP.met1-tRNA + 14 EF-Tu.GTP.phe1-tRNA + 5 EF-Tu.GTP.pro1-tRNA + 2 EF-Tu.GTP.proL-tRNA + 3 EF-Tu.GTP.proM-tRNA + 3 EF-Tu.GTP.ser1-tRNA + 3 EF-Tu.GTP.ser2-tRNA + EF-Tu.GTP.ser3-tRNA + 2 EF-Tu.GTP.serT-tRNA + 4 EF-Tu.GTP.serV-tRNA + 7 EF-Tu.GTP.thr1-tRNA + 7 EF-Tu.GTP.thr2-tRNA + 3 EF-Tu.GTP.thr3-tRNA + EF-Tu.GTP.thrU-tRNA + 2 EF-Tu.GTP.trpT-tRNA + 10 EF-Tu.GTP.tyr1-tRNA + 9 EF-Tu.GTP.val1-tRNA + 3 EF-Tu.GTP.val2-tRNA + 3 EF-Tu.GTP.val3-tRNA + 1210 mg2 + rib_ini_b0860_1 -> rib_70_elo1_b0860_1_cplx. tl_elo_b0860_1_rib1, no gene assigned.
- 241 H2O + rib_70_elo1_b0860_1_cplx -> 241 EF-G.GDP + 241 EF-Tu.GDP + 15 ala1_tRNA + 10 ala2_tRNA + 4 arg1_tRNA + argU_tRNA + 13 asn1_tRNA + 16 asp1_tRNA + 2 cysT_tRNA + fmet_tRNA + 7 gln1_tRNA + 4 gln2_tRNA + 11 glu1_tRNA + 14 gly1_tRNA + 2 glyU_tRNA + 482 H+ + 3 hisR_tRNA + 14 ile1_tRNA + ile2_tRNA + 11 leu1_tRNA + leu2_tRNA + 3 leuU_tRNA + 2 leuZ_tRNA + 22 lys1_tRNA + 3 met1_tRNA + 1210 mg2 + 14 phe1_tRNA + 482 Phosphate + 5 pro1_tRNA + 2 proL_tRNA + 3 proM_tRNA + rib_70_elo2_b0860_1_cplx + 3 ser1_tRNA + 3 ser2_tRNA + ser3_tRNA + 2 serT_tRNA + 4 serV_tRNA + 7 thr1_tRNA + 7 thr2_tRNA + 3 thr3_tRNA + thrU_tRNA + 2 trpT_tRNA + 10 tyr1_tRNA + 9 val1_tRNA + 3 val2_tRNA + 3 val3_tRNA. tl_elo_b0860_1_rib2, no gene assigned.
- 1694 EF-G.GTP + 105 EF-Tu.GTP.ala1-tRNA + 70 EF-Tu.GTP.ala2-tRNA + 28 EF-Tu.GTP.arg1-tRNA + 7 EF-Tu.GTP.argU-tRNA + 91 EF-Tu.GTP.asn1-tRNA + 112 EF-Tu.GTP.asp1-tRNA + 14 EF-Tu.GTP.cysT-tRNA + 56 EF-Tu.GTP.gln1-tRNA + 28 EF-Tu.GTP.gln2-tRNA + 77 EF-Tu.GTP.glu1-tRNA + 98 EF-Tu.GTP.gly1-tRNA + 14 EF-Tu.GTP.glyU-tRNA + 21 EF-Tu.GTP.hisR-tRNA + 98 EF-Tu.GTP.ile1-tRNA + 7 EF-Tu.GTP.ile2-tRNA + 77 EF-Tu.GTP.leu1-tRNA + 7 EF-Tu.GTP.leu2-tRNA + 21 EF-Tu.GTP.leuU-tRNA + 14 EF-Tu.GTP.leuZ-tRNA + 154 EF-Tu.GTP.lys1-tRNA + 21 EF-Tu.GTP.met1-tRNA + 98 EF-Tu.GTP.phe1-tRNA + 35 EF-Tu.GTP.pro1-tRNA + 14 EF-Tu.GTP.proL-tRNA + 21 EF-Tu.GTP.proM-tRNA + 21 EF-Tu.GTP.ser1-tRNA + 21 EF-Tu.GTP.ser2-tRNA + 7 EF-Tu.GTP.ser3-tRNA + 14 EF-Tu.GTP.serT-tRNA + 28 EF-Tu.GTP.serV-tRNA + 49 EF-Tu.GTP.thr1-tRNA + 49 EF-Tu.GTP.thr2-tRNA + 21 EF-Tu.GTP.thr3-tRNA + 7 EF-Tu.GTP.thrU-tRNA + 14 EF-Tu.GTP.trpT-tRNA + 70 EF-Tu.GTP.tyr1-tRNA + 63 EF-Tu.GTP.val1-tRNA + 21 EF-Tu.GTP.val2-tRNA + 21 EF-Tu.GTP.val3-tRNA + 8470 mg2 + rib_ini_b0860_7 -> rib_70_elo1_b0860_7_cplx. tl_elo_b0860_7_rib1, no gene assigned.
- 1687 H2O + rib_70_elo1_b0860_7_cplx -> 1687 EF-G.GDP + 1687 EF-Tu.GDP + 105 ala1_tRNA + 70 ala2_tRNA + 28 arg1_tRNA + 7 argU_tRNA + 91 asn1_tRNA + 112 asp1_tRNA + 14 cysT_tRNA + 7 fmet_tRNA + 49 gln1_tRNA + 28 gln2_tRNA + 77 glu1_tRNA + 98 gly1_tRNA + 14 glyU_tRNA + 3374 H+ + 21 hisR_tRNA + 98 ile1_tRNA + 7 ile2_tRNA + 77 leu1_tRNA + 7 leu2_tRNA + 21 leuU_tRNA + 14 leuZ_tRNA + 154 lys1_tRNA + 21 met1_tRNA + 8470 mg2 + 98 phe1_tRNA + 3374 Phosphate + 35 pro1_tRNA + 14 proL_tRNA + 21 proM_tRNA + rib_70_elo2_b0860_7_cplx + 21 ser1_tRNA + 21 ser2_tRNA + 7 ser3_tRNA + 14 serT_tRNA + 28 serV_tRNA + 49 thr1_tRNA + 49 thr2_tRNA + 21 thr3_tRNA + 7 thrU_tRNA + 14 trpT_tRNA + 70 tyr1_tRNA + 63 val1_tRNA + 21 val2_tRNA + 21 val3_tRNA. tl_elo_b0860_7_rib2, no gene assigned.
- 2873 EF-G.GTP + 195 EF-Tu.GTP.ala1-tRNA + 39 EF-Tu.GTP.ala2-tRNA + 78 EF-Tu.GTP.arg1-tRNA + 26 EF-Tu.GTP.argX-tRNA + 52 EF-Tu.GTP.asn1-tRNA + 26 EF-Tu.GTP.asp1-tRNA + 26 EF-Tu.GTP.cysT-tRNA + 91 EF-Tu.GTP.gln1-tRNA + 117 EF-Tu.GTP.glu1-tRNA + 91 EF-Tu.GTP.gly1-tRNA + 39 EF-Tu.GTP.glyT-tRNA + 39 EF-Tu.GTP.glyU-tRNA + 26 EF-Tu.GTP.hisR-tRNA + 208 EF-Tu.GTP.ile1-tRNA + 390 EF-Tu.GTP.leu1-tRNA + 91 EF-Tu.GTP.leu2-tRNA + 13 EF-Tu.GTP.leuU-tRNA + 26 EF-Tu.GTP.leuW-tRNA + 26 EF-Tu.GTP.leuZ-tRNA + 91 EF-Tu.GTP.lys1-tRNA + 91 EF-Tu.GTP.met1-tRNA + 130 EF-Tu.GTP.phe1-tRNA + 104 EF-Tu.GTP.pro1-tRNA + 13 EF-Tu.GTP.proL-tRNA + 26 EF-Tu.GTP.ser1-tRNA + 39 EF-Tu.GTP.ser2-tRNA + 39 EF-Tu.GTP.ser3-tRNA + 13 EF-Tu.GTP.serT-tRNA + 78 EF-Tu.GTP.serV-tRNA + 104 EF-Tu.GTP.thr1-tRNA + 13 EF-Tu.GTP.thr2-tRNA + 117 EF-Tu.GTP.thr3-tRNA + 52 EF-Tu.GTP.trpT-tRNA + 182 EF-Tu.GTP.tyr1-tRNA + 143 EF-Tu.GTP.val1-tRNA + 13 EF-Tu.GTP.val2-tRNA + 26 EF-Tu.GTP.val3-tRNA + 14365 mg2 + rib_ini_b0861_13 -> rib_70_elo1_b0861_13_cplx. tl_elo_b0861_13_rib1, no gene assigned.
- 2860 H2O + rib_70_elo1_b0861_13_cplx -> 2860 EF-G.GDP + 2860 EF-Tu.GDP + 195 ala1_tRNA + 39 ala2_tRNA + 78 arg1_tRNA + 26 argX_tRNA + 39 asn1_tRNA + 26 asp1_tRNA + 26 cysT_tRNA + 13 fmet_tRNA + 91 gln1_tRNA + 117 glu1_tRNA + 91 gly1_tRNA + 39 glyT_tRNA + 39 glyU_tRNA + 5720 H+ + 26 hisR_tRNA + 208 ile1_tRNA + 390 leu1_tRNA + 91 leu2_tRNA + 13 leuU_tRNA + 26 leuW_tRNA + 26 leuZ_tRNA + 91 lys1_tRNA + 91 met1_tRNA + 14365 mg2 + 130 phe1_tRNA + 5720 Phosphate + 104 pro1_tRNA + 13 proL_tRNA + rib_70_elo2_b0861_13_cplx + 26 ser1_tRNA + 39 ser2_tRNA + 39 ser3_tRNA + 13 serT_tRNA + 78 serV_tRNA + 104 thr1_tRNA + 13 thr2_tRNA + 117 thr3_tRNA + 52 trpT_tRNA + 182 tyr1_tRNA + 143 val1_tRNA + 13 val2_tRNA + 26 val3_tRNA. tl_elo_b0861_13_rib2, no gene assigned.
- 221 EF-G.GTP + 15 EF-Tu.GTP.ala1-tRNA + 3 EF-Tu.GTP.ala2-tRNA + 6 EF-Tu.GTP.arg1-tRNA + 2 EF-Tu.GTP.argX-tRNA + 4 EF-Tu.GTP.asn1-tRNA + 2 EF-Tu.GTP.asp1-tRNA + 2 EF-Tu.GTP.cysT-tRNA + 7 EF-Tu.GTP.gln1-tRNA + 9 EF-Tu.GTP.glu1-tRNA + 7 EF-Tu.GTP.gly1-tRNA + 3 EF-Tu.GTP.glyT-tRNA + 3 EF-Tu.GTP.glyU-tRNA + 2 EF-Tu.GTP.hisR-tRNA + 16 EF-Tu.GTP.ile1-tRNA + 30 EF-Tu.GTP.leu1-tRNA + 7 EF-Tu.GTP.leu2-tRNA + EF-Tu.GTP.leuU-tRNA + 2 EF-Tu.GTP.leuW-tRNA + 2 EF-Tu.GTP.leuZ-tRNA + 7 EF-Tu.GTP.lys1-tRNA + 7 EF-Tu.GTP.met1-tRNA + 10 EF-Tu.GTP.phe1-tRNA + 8 EF-Tu.GTP.pro1-tRNA + EF-Tu.GTP.proL-tRNA + 2 EF-Tu.GTP.ser1-tRNA + 3 EF-Tu.GTP.ser2-tRNA + 3 EF-Tu.GTP.ser3-tRNA + EF-Tu.GTP.serT-tRNA + 6 EF-Tu.GTP.serV-tRNA + 8 EF-Tu.GTP.thr1-tRNA + EF-Tu.GTP.thr2-tRNA + 9 EF-Tu.GTP.thr3-tRNA + 4 EF-Tu.GTP.trpT-tRNA + 14 EF-Tu.GTP.tyr1-tRNA + 11 EF-Tu.GTP.val1-tRNA + EF-Tu.GTP.val2-tRNA + 2 EF-Tu.GTP.val3-tRNA + 1105 mg2 + rib_ini_b0861_1 -> rib_70_elo1_b0861_1_cplx. tl_elo_b0861_1_rib1, no gene assigned.
- 220 H2O + rib_70_elo1_b0861_1_cplx -> 220 EF-G.GDP + 220 EF-Tu.GDP + 15 ala1_tRNA + 3 ala2_tRNA + 6 arg1_tRNA + 2 argX_tRNA + 3 asn1_tRNA + 2 asp1_tRNA + 2 cysT_tRNA + fmet_tRNA + 7 gln1_tRNA + 9 glu1_tRNA + 7 gly1_tRNA + 3 glyT_tRNA + 3 glyU_tRNA + 440 H+ + 2 hisR_tRNA + 16 ile1_tRNA + 30 leu1_tRNA + 7 leu2_tRNA + leuU_tRNA + 2 leuW_tRNA + 2 leuZ_tRNA + 7 lys1_tRNA + 7 met1_tRNA + 1105 mg2 + 10 phe1_tRNA + 440 Phosphate + 8 pro1_tRNA + proL_tRNA + rib_70_elo2_b0861_1_cplx + 2 ser1_tRNA + 3 ser2_tRNA + 3 ser3_tRNA + serT_tRNA + 6 serV_tRNA + 8 thr1_tRNA + thr2_tRNA + 9 thr3_tRNA + 4 trpT_tRNA + 14 tyr1_tRNA + 11 val1_tRNA + val2_tRNA + 2 val3_tRNA. tl_elo_b0861_1_rib2, no gene assigned.
- 1326 EF-G.GTP + 90 EF-Tu.GTP.ala1-tRNA + 18 EF-Tu.GTP.ala2-tRNA + 36 EF-Tu.GTP.arg1-tRNA + 12 EF-Tu.GTP.argX-tRNA + 24 EF-Tu.GTP.asn1-tRNA + 12 EF-Tu.GTP.asp1-tRNA + 12 EF-Tu.GTP.cysT-tRNA + 42 EF-Tu.GTP.gln1-tRNA + 54 EF-Tu.GTP.glu1-tRNA + 42 EF-Tu.GTP.gly1-tRNA + 18 EF-Tu.GTP.glyT-tRNA + 18 EF-Tu.GTP.glyU-tRNA + 12 EF-Tu.GTP.hisR-tRNA + 96 EF-Tu.GTP.ile1-tRNA + 180 EF-Tu.GTP.leu1-tRNA + 42 EF-Tu.GTP.leu2-tRNA + 6 EF-Tu.GTP.leuU-tRNA + 12 EF-Tu.GTP.leuW-tRNA + 12 EF-Tu.GTP.leuZ-tRNA + 42 EF-Tu.GTP.lys1-tRNA + 42 EF-Tu.GTP.met1-tRNA + 60 EF-Tu.GTP.phe1-tRNA + 48 EF-Tu.GTP.pro1-tRNA + 6 EF-Tu.GTP.proL-tRNA + 12 EF-Tu.GTP.ser1-tRNA + 18 EF-Tu.GTP.ser2-tRNA + 18 EF-Tu.GTP.ser3-tRNA + 6 EF-Tu.GTP.serT-tRNA + 36 EF-Tu.GTP.serV-tRNA + 48 EF-Tu.GTP.thr1-tRNA + 6 EF-Tu.GTP.thr2-tRNA + 54 EF-Tu.GTP.thr3-tRNA + 24 EF-Tu.GTP.trpT-tRNA + 84 EF-Tu.GTP.tyr1-tRNA + 66 EF-Tu.GTP.val1-tRNA + 6 EF-Tu.GTP.val2-tRNA + 12 EF-Tu.GTP.val3-tRNA + 6630 mg2 + rib_ini_b0861_6 -> rib_70_elo1_b0861_6_cplx. tl_elo_b0861_6_rib1, no gene assigned.
- 1320 H2O + rib_70_elo1_b0861_6_cplx -> 1320 EF-G.GDP + 1320 EF-Tu.GDP + 90 ala1_tRNA + 18 ala2_tRNA + 36 arg1_tRNA + 12 argX_tRNA + 18 asn1_tRNA + 12 asp1_tRNA + 12 cysT_tRNA + 6 fmet_tRNA + 42 gln1_tRNA + 54 glu1_tRNA + 42 gly1_tRNA + 18 glyT_tRNA + 18 glyU_tRNA + 2640 H+ + 12 hisR_tRNA + 96 ile1_tRNA + 180 leu1_tRNA + 42 leu2_tRNA + 6 leuU_tRNA + 12 leuW_tRNA + 12 leuZ_tRNA + 42 lys1_tRNA + 42 met1_tRNA + 6630 mg2 + 60 phe1_tRNA + 2640 Phosphate + 48 pro1_tRNA + 6 proL_tRNA + rib_70_elo2_b0861_6_cplx + 12 ser1_tRNA + 18 ser2_tRNA + 18 ser3_tRNA + 6 serT_tRNA + 36 serV_tRNA + 48 thr1_tRNA + 6 thr2_tRNA + 54 thr3_tRNA + 24 trpT_tRNA + 84 tyr1_tRNA + 66 val1_tRNA + 6 val2_tRNA + 12 val3_tRNA. tl_elo_b0861_6_rib2, no gene assigned.
- 3318 EF-G.GTP + 294 EF-Tu.GTP.ala1-tRNA + 84 EF-Tu.GTP.ala2-tRNA + 112 EF-Tu.GTP.arg1-tRNA + 14 EF-Tu.GTP.argW-tRNA + 28 EF-Tu.GTP.argX-tRNA + 70 EF-Tu.GTP.asn1-tRNA + 84 EF-Tu.GTP.asp1-tRNA + 28 EF-Tu.GTP.cysT-tRNA + 126 EF-Tu.GTP.gln1-tRNA + 28 EF-Tu.GTP.gln2-tRNA + 98 EF-Tu.GTP.glu1-tRNA + 154 EF-Tu.GTP.gly1-tRNA + 56 EF-Tu.GTP.glyU-tRNA + 14 EF-Tu.GTP.hisR-tRNA + 224 EF-Tu.GTP.ile1-tRNA + 350 EF-Tu.GTP.leu1-tRNA + 42 EF-Tu.GTP.leu2-tRNA + 112 EF-Tu.GTP.leuU-tRNA + 28 EF-Tu.GTP.leuZ-tRNA + 84 EF-Tu.GTP.lys1-tRNA + 84 EF-Tu.GTP.met1-tRNA + 196 EF-Tu.GTP.phe1-tRNA + 42 EF-Tu.GTP.pro1-tRNA + 42 EF-Tu.GTP.pro2-tRNA + 14 EF-Tu.GTP.proL-tRNA + 42 EF-Tu.GTP.proM-tRNA + 14 EF-Tu.GTP.ser1-tRNA + 14 EF-Tu.GTP.ser2-tRNA + 84 EF-Tu.GTP.ser3-tRNA + 28 EF-Tu.GTP.serT-tRNA + 98 EF-Tu.GTP.serV-tRNA + 84 EF-Tu.GTP.thr1-tRNA + 28 EF-Tu.GTP.thr2-tRNA + 28 EF-Tu.GTP.thr3-tRNA + 28 EF-Tu.GTP.thrU-tRNA + 98 EF-Tu.GTP.trpT-tRNA + 84 EF-Tu.GTP.tyr1-tRNA + 182 EF-Tu.GTP.val1-tRNA + 70 EF-Tu.GTP.val2-tRNA + 28 EF-Tu.GTP.val3-tRNA + 16590 mg2 + rib_ini_b0862_14 -> rib_70_elo1_b0862_14_cplx. tl_elo_b0862_14_rib1, no gene assigned.
- 3304 H2O + rib_70_elo1_b0862_14_cplx -> 3304 EF-G.GDP + 3304 EF-Tu.GDP + 294 ala1_tRNA + 84 ala2_tRNA + 112 arg1_tRNA + 14 argW_tRNA + 28 argX_tRNA + 70 asn1_tRNA + 84 asp1_tRNA + 28 cysT_tRNA + 14 fmet_tRNA + 126 gln1_tRNA + 28 gln2_tRNA + 98 glu1_tRNA + 154 gly1_tRNA + 56 glyU_tRNA + 6608 H+ + 14 hisR_tRNA + 224 ile1_tRNA + 350 leu1_tRNA + 42 leu2_tRNA + 112 leuU_tRNA + 28 leuZ_tRNA + 84 lys1_tRNA + 84 met1_tRNA + 16590 mg2 + 196 phe1_tRNA + 6608 Phosphate + 42 pro1_tRNA + 42 pro2_tRNA + 14 proL_tRNA + 42 proM_tRNA + rib_70_elo2_b0862_14_cplx + 14 ser1_tRNA + 14 ser2_tRNA + 84 ser3_tRNA + 28 serT_tRNA + 84 serV_tRNA + 84 thr1_tRNA + 28 thr2_tRNA + 28 thr3_tRNA + 28 thrU_tRNA + 98 trpT_tRNA + 84 tyr1_tRNA + 182 val1_tRNA + 70 val2_tRNA + 28 val3_tRNA. tl_elo_b0862_14_rib2, no gene assigned.
- 237 EF-G.GTP + 21 EF-Tu.GTP.ala1-tRNA + 6 EF-Tu.GTP.ala2-tRNA + 8 EF-Tu.GTP.arg1-tRNA + EF-Tu.GTP.argW-tRNA + 2 EF-Tu.GTP.argX-tRNA + 5 EF-Tu.GTP.asn1-tRNA + 6 EF-Tu.GTP.asp1-tRNA + 2 EF-Tu.GTP.cysT-tRNA + 9 EF-Tu.GTP.gln1-tRNA + 2 EF-Tu.GTP.gln2-tRNA + 7 EF-Tu.GTP.glu1-tRNA + 11 EF-Tu.GTP.gly1-tRNA + 4 EF-Tu.GTP.glyU-tRNA + EF-Tu.GTP.hisR-tRNA + 16 EF-Tu.GTP.ile1-tRNA + 25 EF-Tu.GTP.leu1-tRNA + 3 EF-Tu.GTP.leu2-tRNA + 8 EF-Tu.GTP.leuU-tRNA + 2 EF-Tu.GTP.leuZ-tRNA + 6 EF-Tu.GTP.lys1-tRNA + 6 EF-Tu.GTP.met1-tRNA + 14 EF-Tu.GTP.phe1-tRNA + 3 EF-Tu.GTP.pro1-tRNA + 3 EF-Tu.GTP.pro2-tRNA + EF-Tu.GTP.proL-tRNA + 3 EF-Tu.GTP.proM-tRNA + EF-Tu.GTP.ser1-tRNA + EF-Tu.GTP.ser2-tRNA + 6 EF-Tu.GTP.ser3-tRNA + 2 EF-Tu.GTP.serT-tRNA + 7 EF-Tu.GTP.serV-tRNA + 6 EF-Tu.GTP.thr1-tRNA + 2 EF-Tu.GTP.thr2-tRNA + 2 EF-Tu.GTP.thr3-tRNA + 2 EF-Tu.GTP.thrU-tRNA + 7 EF-Tu.GTP.trpT-tRNA + 6 EF-Tu.GTP.tyr1-tRNA + 13 EF-Tu.GTP.val1-tRNA + 5 EF-Tu.GTP.val2-tRNA + 2 EF-Tu.GTP.val3-tRNA + 1185 mg2 + rib_ini_b0862_1 -> rib_70_elo1_b0862_1_cplx. tl_elo_b0862_1_rib1, no gene assigned.
- 236 H2O + rib_70_elo1_b0862_1_cplx -> 236 EF-G.GDP + 236 EF-Tu.GDP + 21 ala1_tRNA + 6 ala2_tRNA + 8 arg1_tRNA + argW_tRNA + 2 argX_tRNA + 5 asn1_tRNA + 6 asp1_tRNA + 2 cysT_tRNA + fmet_tRNA + 9 gln1_tRNA + 2 gln2_tRNA + 7 glu1_tRNA + 11 gly1_tRNA + 4 glyU_tRNA + 472 H+ + hisR_tRNA + 16 ile1_tRNA + 25 leu1_tRNA + 3 leu2_tRNA + 8 leuU_tRNA + 2 leuZ_tRNA + 6 lys1_tRNA + 6 met1_tRNA + 1185 mg2 + 14 phe1_tRNA + 472 Phosphate + 3 pro1_tRNA + 3 pro2_tRNA + proL_tRNA + 3 proM_tRNA + rib_70_elo2_b0862_1_cplx + ser1_tRNA + ser2_tRNA + 6 ser3_tRNA + 2 serT_tRNA + 6 serV_tRNA + 6 thr1_tRNA + 2 thr2_tRNA + 2 thr3_tRNA + 2 thrU_tRNA + 7 trpT_tRNA + 6 tyr1_tRNA + 13 val1_tRNA + 5 val2_tRNA + 2 val3_tRNA. tl_elo_b0862_1_rib2, no gene assigned.
- 1659 EF-G.GTP + 147 EF-Tu.GTP.ala1-tRNA + 42 EF-Tu.GTP.ala2-tRNA + 56 EF-Tu.GTP.arg1-tRNA + 7 EF-Tu.GTP.argW-tRNA + 14 EF-Tu.GTP.argX-tRNA + 35 EF-Tu.GTP.asn1-tRNA + 42 EF-Tu.GTP.asp1-tRNA + 14 EF-Tu.GTP.cysT-tRNA + 63 EF-Tu.GTP.gln1-tRNA + 14 EF-Tu.GTP.gln2-tRNA + 49 EF-Tu.GTP.glu1-tRNA + 77 EF-Tu.GTP.gly1-tRNA + 28 EF-Tu.GTP.glyU-tRNA + 7 EF-Tu.GTP.hisR-tRNA + 112 EF-Tu.GTP.ile1-tRNA + 175 EF-Tu.GTP.leu1-tRNA + 21 EF-Tu.GTP.leu2-tRNA + 56 EF-Tu.GTP.leuU-tRNA + 14 EF-Tu.GTP.leuZ-tRNA + 42 EF-Tu.GTP.lys1-tRNA + 42 EF-Tu.GTP.met1-tRNA + 98 EF-Tu.GTP.phe1-tRNA + 21 EF-Tu.GTP.pro1-tRNA + 21 EF-Tu.GTP.pro2-tRNA + 7 EF-Tu.GTP.proL-tRNA + 21 EF-Tu.GTP.proM-tRNA + 7 EF-Tu.GTP.ser1-tRNA + 7 EF-Tu.GTP.ser2-tRNA + 42 EF-Tu.GTP.ser3-tRNA + 14 EF-Tu.GTP.serT-tRNA + 49 EF-Tu.GTP.serV-tRNA + 42 EF-Tu.GTP.thr1-tRNA + 14 EF-Tu.GTP.thr2-tRNA + 14 EF-Tu.GTP.thr3-tRNA + 14 EF-Tu.GTP.thrU-tRNA + 49 EF-Tu.GTP.trpT-tRNA + 42 EF-Tu.GTP.tyr1-tRNA + 91 EF-Tu.GTP.val1-tRNA + 35 EF-Tu.GTP.val2-tRNA + 14 EF-Tu.GTP.val3-tRNA + 8295 mg2 + rib_ini_b0862_7 -> rib_70_elo1_b0862_7_cplx. tl_elo_b0862_7_rib1, no gene assigned.
- 1652 H2O + rib_70_elo1_b0862_7_cplx -> 1652 EF-G.GDP + 1652 EF-Tu.GDP + 147 ala1_tRNA + 42 ala2_tRNA + 56 arg1_tRNA + 7 argW_tRNA + 14 argX_tRNA + 35 asn1_tRNA + 42 asp1_tRNA + 14 cysT_tRNA + 7 fmet_tRNA + 63 gln1_tRNA + 14 gln2_tRNA + 49 glu1_tRNA + 77 gly1_tRNA + 28 glyU_tRNA + 3304 H+ + 7 hisR_tRNA + 112 ile1_tRNA + 175 leu1_tRNA + 21 leu2_tRNA + 56 leuU_tRNA + 14 leuZ_tRNA + 42 lys1_tRNA + 42 met1_tRNA + 8295 mg2 + 98 phe1_tRNA + 3304 Phosphate + 21 pro1_tRNA + 21 pro2_tRNA + 7 proL_tRNA + 21 proM_tRNA + rib_70_elo2_b0862_7_cplx + 7 ser1_tRNA + 7 ser2_tRNA + 42 ser3_tRNA + 14 serT_tRNA + 42 serV_tRNA + 42 thr1_tRNA + 14 thr2_tRNA + 14 thr3_tRNA + 14 thrU_tRNA + 49 trpT_tRNA + 42 tyr1_tRNA + 91 val1_tRNA + 35 val2_tRNA + 14 val3_tRNA. tl_elo_b0862_7_rib2, no gene assigned.
- 3388 EF-G.GTP + 224 EF-Tu.GTP.ala1-tRNA + 84 EF-Tu.GTP.ala2-tRNA + 84 EF-Tu.GTP.arg1-tRNA + 154 EF-Tu.GTP.asn1-tRNA + 252 EF-Tu.GTP.asp1-tRNA + 28 EF-Tu.GTP.cysT-tRNA + 168 EF-Tu.GTP.gln1-tRNA + 42 EF-Tu.GTP.gln2-tRNA + 168 EF-Tu.GTP.glu1-tRNA + 210 EF-Tu.GTP.gly1-tRNA + 28 EF-Tu.GTP.glyU-tRNA + 28 EF-Tu.GTP.hisR-tRNA + 182 EF-Tu.GTP.ile1-tRNA + 196 EF-Tu.GTP.leu1-tRNA + 42 EF-Tu.GTP.leuU-tRNA + 14 EF-Tu.GTP.leuZ-tRNA + 308 EF-Tu.GTP.lys1-tRNA + 42 EF-Tu.GTP.met1-tRNA + 182 EF-Tu.GTP.phe1-tRNA + 84 EF-Tu.GTP.pro1-tRNA + 14 EF-Tu.GTP.pro2-tRNA + 14 EF-Tu.GTP.proM-tRNA + 28 EF-Tu.GTP.ser1-tRNA + 28 EF-Tu.GTP.ser2-tRNA + 14 EF-Tu.GTP.ser3-tRNA + 70 EF-Tu.GTP.serV-tRNA + 140 EF-Tu.GTP.thr1-tRNA + 112 EF-Tu.GTP.thr2-tRNA + 14 EF-Tu.GTP.thr3-tRNA + 28 EF-Tu.GTP.thrU-tRNA + 28 EF-Tu.GTP.trpT-tRNA + 126 EF-Tu.GTP.tyr1-tRNA + 140 EF-Tu.GTP.val1-tRNA + 56 EF-Tu.GTP.val2-tRNA + 56 EF-Tu.GTP.val3-tRNA + 16940 mg2 + rib_ini_b0863_14 -> rib_70_elo1_b0863_14_cplx. tl_elo_b0863_14_rib1, no gene assigned.
- 3374 H2O + rib_70_elo1_b0863_14_cplx -> 3374 EF-G.GDP + 3374 EF-Tu.GDP + 224 ala1_tRNA + 84 ala2_tRNA + 84 arg1_tRNA + 154 asn1_tRNA + 252 asp1_tRNA + 28 cysT_tRNA + 14 fmet_tRNA + 168 gln1_tRNA + 42 gln2_tRNA + 168 glu1_tRNA + 210 gly1_tRNA + 28 glyU_tRNA + 6748 H+ + 28 hisR_tRNA + 182 ile1_tRNA + 196 leu1_tRNA + 42 leuU_tRNA + 14 leuZ_tRNA + 294 lys1_tRNA + 42 met1_tRNA + 16940 mg2 + 182 phe1_tRNA + 6748 Phosphate + 84 pro1_tRNA + 14 pro2_tRNA + 14 proM_tRNA + rib_70_elo2_b0863_14_cplx + 28 ser1_tRNA + 28 ser2_tRNA + 14 ser3_tRNA + 70 serV_tRNA + 140 thr1_tRNA + 112 thr2_tRNA + 14 thr3_tRNA + 28 thrU_tRNA + 28 trpT_tRNA + 126 tyr1_tRNA + 140 val1_tRNA + 56 val2_tRNA + 56 val3_tRNA. tl_elo_b0863_14_rib2, no gene assigned.
- 242 EF-G.GTP + 16 EF-Tu.GTP.ala1-tRNA + 6 EF-Tu.GTP.ala2-tRNA + 6 EF-Tu.GTP.arg1-tRNA + 11 EF-Tu.GTP.asn1-tRNA + 18 EF-Tu.GTP.asp1-tRNA + 2 EF-Tu.GTP.cysT-tRNA + 12 EF-Tu.GTP.gln1-tRNA + 3 EF-Tu.GTP.gln2-tRNA + 12 EF-Tu.GTP.glu1-tRNA + 15 EF-Tu.GTP.gly1-tRNA + 2 EF-Tu.GTP.glyU-tRNA + 2 EF-Tu.GTP.hisR-tRNA + 13 EF-Tu.GTP.ile1-tRNA + 14 EF-Tu.GTP.leu1-tRNA + 3 EF-Tu.GTP.leuU-tRNA + EF-Tu.GTP.leuZ-tRNA + 22 EF-Tu.GTP.lys1-tRNA + 3 EF-Tu.GTP.met1-tRNA + 13 EF-Tu.GTP.phe1-tRNA + 6 EF-Tu.GTP.pro1-tRNA + EF-Tu.GTP.pro2-tRNA + EF-Tu.GTP.proM-tRNA + 2 EF-Tu.GTP.ser1-tRNA + 2 EF-Tu.GTP.ser2-tRNA + EF-Tu.GTP.ser3-tRNA + 5 EF-Tu.GTP.serV-tRNA + 10 EF-Tu.GTP.thr1-tRNA + 8 EF-Tu.GTP.thr2-tRNA + EF-Tu.GTP.thr3-tRNA + 2 EF-Tu.GTP.thrU-tRNA + 2 EF-Tu.GTP.trpT-tRNA + 9 EF-Tu.GTP.tyr1-tRNA + 10 EF-Tu.GTP.val1-tRNA + 4 EF-Tu.GTP.val2-tRNA + 4 EF-Tu.GTP.val3-tRNA + 1210 mg2 + rib_ini_b0863_1 -> rib_70_elo1_b0863_1_cplx. tl_elo_b0863_1_rib1, no gene assigned.
- 241 H2O + rib_70_elo1_b0863_1_cplx -> 241 EF-G.GDP + 241 EF-Tu.GDP + 16 ala1_tRNA + 6 ala2_tRNA + 6 arg1_tRNA + 11 asn1_tRNA + 18 asp1_tRNA + 2 cysT_tRNA + fmet_tRNA + 12 gln1_tRNA + 3 gln2_tRNA + 12 glu1_tRNA + 15 gly1_tRNA + 2 glyU_tRNA + 482 H+ + 2 hisR_tRNA + 13 ile1_tRNA + 14 leu1_tRNA + 3 leuU_tRNA + leuZ_tRNA + 21 lys1_tRNA + 3 met1_tRNA + 1210 mg2 + 13 phe1_tRNA + 482 Phosphate + 6 pro1_tRNA + pro2_tRNA + proM_tRNA + rib_70_elo2_b0863_1_cplx + 2 ser1_tRNA + 2 ser2_tRNA + ser3_tRNA + 5 serV_tRNA + 10 thr1_tRNA + 8 thr2_tRNA + thr3_tRNA + 2 thrU_tRNA + 2 trpT_tRNA + 9 tyr1_tRNA + 10 val1_tRNA + 4 val2_tRNA + 4 val3_tRNA. tl_elo_b0863_1_rib2, no gene assigned.
- 1694 EF-G.GTP + 112 EF-Tu.GTP.ala1-tRNA + 42 EF-Tu.GTP.ala2-tRNA + 42 EF-Tu.GTP.arg1-tRNA + 77 EF-Tu.GTP.asn1-tRNA + 126 EF-Tu.GTP.asp1-tRNA + 14 EF-Tu.GTP.cysT-tRNA + 84 EF-Tu.GTP.gln1-tRNA + 21 EF-Tu.GTP.gln2-tRNA + 84 EF-Tu.GTP.glu1-tRNA + 105 EF-Tu.GTP.gly1-tRNA + 14 EF-Tu.GTP.glyU-tRNA + 14 EF-Tu.GTP.hisR-tRNA + 91 EF-Tu.GTP.ile1-tRNA + 98 EF-Tu.GTP.leu1-tRNA + 21 EF-Tu.GTP.leuU-tRNA + 7 EF-Tu.GTP.leuZ-tRNA + 154 EF-Tu.GTP.lys1-tRNA + 21 EF-Tu.GTP.met1-tRNA + 91 EF-Tu.GTP.phe1-tRNA + 42 EF-Tu.GTP.pro1-tRNA + 7 EF-Tu.GTP.pro2-tRNA + 7 EF-Tu.GTP.proM-tRNA + 14 EF-Tu.GTP.ser1-tRNA + 14 EF-Tu.GTP.ser2-tRNA + 7 EF-Tu.GTP.ser3-tRNA + 35 EF-Tu.GTP.serV-tRNA + 70 EF-Tu.GTP.thr1-tRNA + 56 EF-Tu.GTP.thr2-tRNA + 7 EF-Tu.GTP.thr3-tRNA + 14 EF-Tu.GTP.thrU-tRNA + 14 EF-Tu.GTP.trpT-tRNA + 63 EF-Tu.GTP.tyr1-tRNA + 70 EF-Tu.GTP.val1-tRNA + 28 EF-Tu.GTP.val2-tRNA + 28 EF-Tu.GTP.val3-tRNA + 8470 mg2 + rib_ini_b0863_7 -> rib_70_elo1_b0863_7_cplx. tl_elo_b0863_7_rib1, no gene assigned.
- 1687 H2O + rib_70_elo1_b0863_7_cplx -> 1687 EF-G.GDP + 1687 EF-Tu.GDP + 112 ala1_tRNA + 42 ala2_tRNA + 42 arg1_tRNA + 77 asn1_tRNA + 126 asp1_tRNA + 14 cysT_tRNA + 7 fmet_tRNA + 84 gln1_tRNA + 21 gln2_tRNA + 84 glu1_tRNA + 105 gly1_tRNA + 14 glyU_tRNA + 3374 H+ + 14 hisR_tRNA + 91 ile1_tRNA + 98 leu1_tRNA + 21 leuU_tRNA + 7 leuZ_tRNA + 147 lys1_tRNA + 21 met1_tRNA + 8470 mg2 + 91 phe1_tRNA + 3374 Phosphate + 42 pro1_tRNA + 7 pro2_tRNA + 7 proM_tRNA + rib_70_elo2_b0863_7_cplx + 14 ser1_tRNA + 14 ser2_tRNA + 7 ser3_tRNA + 35 serV_tRNA + 70 thr1_tRNA + 56 thr2_tRNA + 7 thr3_tRNA + 14 thrU_tRNA + 14 trpT_tRNA + 63 tyr1_tRNA + 70 val1_tRNA + 28 val2_tRNA + 28 val3_tRNA. tl_elo_b0863_7_rib2, no gene assigned.
- 3374 EF-G.GTP + 224 EF-Tu.GTP.ala1-tRNA + 56 EF-Tu.GTP.ala2-tRNA + 210 EF-Tu.GTP.arg1-tRNA + 154 EF-Tu.GTP.asn1-tRNA + 140 EF-Tu.GTP.asp1-tRNA + 56 EF-Tu.GTP.cysT-tRNA + 140 EF-Tu.GTP.gln1-tRNA + 84 EF-Tu.GTP.gln2-tRNA + 224 EF-Tu.GTP.glu1-tRNA + 182 EF-Tu.GTP.gly1-tRNA + 14 EF-Tu.GTP.glyU-tRNA + 98 EF-Tu.GTP.hisR-tRNA + 196 EF-Tu.GTP.ile1-tRNA + 266 EF-Tu.GTP.leu1-tRNA + 42 EF-Tu.GTP.leu2-tRNA + 98 EF-Tu.GTP.leuU-tRNA + 28 EF-Tu.GTP.leuZ-tRNA + 112 EF-Tu.GTP.lys1-tRNA + 70 EF-Tu.GTP.met1-tRNA + 112 EF-Tu.GTP.phe1-tRNA + 98 EF-Tu.GTP.pro1-tRNA + 14 EF-Tu.GTP.pro2-tRNA + 42 EF-Tu.GTP.proL-tRNA + 14 EF-Tu.GTP.proM-tRNA + 14 EF-Tu.GTP.ser1-tRNA + 42 EF-Tu.GTP.ser2-tRNA + 14 EF-Tu.GTP.ser3-tRNA + 112 EF-Tu.GTP.serV-tRNA + 112 EF-Tu.GTP.thr1-tRNA + 70 EF-Tu.GTP.thr3-tRNA + 14 EF-Tu.GTP.thrU-tRNA + 14 EF-Tu.GTP.trpT-tRNA + 84 EF-Tu.GTP.tyr1-tRNA + 154 EF-Tu.GTP.val1-tRNA + 28 EF-Tu.GTP.val2-tRNA + 42 EF-Tu.GTP.val3-tRNA + 16870 mg2 + rib_ini_b0864_14 -> rib_70_elo1_b0864_14_cplx. tl_elo_b0864_14_rib1, no gene assigned.
- 3360 H2O + rib_70_elo1_b0864_14_cplx -> 3360 EF-G.GDP + 3360 EF-Tu.GDP + 224 ala1_tRNA + 56 ala2_tRNA + 210 arg1_tRNA + 154 asn1_tRNA + 140 asp1_tRNA + 56 cysT_tRNA + 14 fmet_tRNA + 140 gln1_tRNA + 84 gln2_tRNA + 224 glu1_tRNA + 182 gly1_tRNA + 14 glyU_tRNA + 6720 H+ + 84 hisR_tRNA + 196 ile1_tRNA + 266 leu1_tRNA + 42 leu2_tRNA + 98 leuU_tRNA + 28 leuZ_tRNA + 112 lys1_tRNA + 70 met1_tRNA + 16870 mg2 + 112 phe1_tRNA + 6720 Phosphate + 98 pro1_tRNA + 14 pro2_tRNA + 42 proL_tRNA + 14 proM_tRNA + rib_70_elo2_b0864_14_cplx + 14 ser1_tRNA + 42 ser2_tRNA + 14 ser3_tRNA + 112 serV_tRNA + 112 thr1_tRNA + 70 thr3_tRNA + 14 thrU_tRNA + 14 trpT_tRNA + 84 tyr1_tRNA + 154 val1_tRNA + 28 val2_tRNA + 42 val3_tRNA. tl_elo_b0864_14_rib2, no gene assigned.
- 241 EF-G.GTP + 16 EF-Tu.GTP.ala1-tRNA + 4 EF-Tu.GTP.ala2-tRNA + 15 EF-Tu.GTP.arg1-tRNA + 11 EF-Tu.GTP.asn1-tRNA + 10 EF-Tu.GTP.asp1-tRNA + 4 EF-Tu.GTP.cysT-tRNA + 10 EF-Tu.GTP.gln1-tRNA + 6 EF-Tu.GTP.gln2-tRNA + 16 EF-Tu.GTP.glu1-tRNA + 13 EF-Tu.GTP.gly1-tRNA + EF-Tu.GTP.glyU-tRNA + 7 EF-Tu.GTP.hisR-tRNA + 14 EF-Tu.GTP.ile1-tRNA + 19 EF-Tu.GTP.leu1-tRNA + 3 EF-Tu.GTP.leu2-tRNA + 7 EF-Tu.GTP.leuU-tRNA + 2 EF-Tu.GTP.leuZ-tRNA + 8 EF-Tu.GTP.lys1-tRNA + 5 EF-Tu.GTP.met1-tRNA + 8 EF-Tu.GTP.phe1-tRNA + 7 EF-Tu.GTP.pro1-tRNA + EF-Tu.GTP.pro2-tRNA + 3 EF-Tu.GTP.proL-tRNA + EF-Tu.GTP.proM-tRNA + EF-Tu.GTP.ser1-tRNA + 3 EF-Tu.GTP.ser2-tRNA + EF-Tu.GTP.ser3-tRNA + 8 EF-Tu.GTP.serV-tRNA + 8 EF-Tu.GTP.thr1-tRNA + 5 EF-Tu.GTP.thr3-tRNA + EF-Tu.GTP.thrU-tRNA + EF-Tu.GTP.trpT-tRNA + 6 EF-Tu.GTP.tyr1-tRNA + 11 EF-Tu.GTP.val1-tRNA + 2 EF-Tu.GTP.val2-tRNA + 3 EF-Tu.GTP.val3-tRNA + 1205 mg2 + rib_ini_b0864_1 -> rib_70_elo1_b0864_1_cplx. tl_elo_b0864_1_rib1, no gene assigned.
- 240 H2O + rib_70_elo1_b0864_1_cplx -> 240 EF-G.GDP + 240 EF-Tu.GDP + 16 ala1_tRNA + 4 ala2_tRNA + 15 arg1_tRNA + 11 asn1_tRNA + 10 asp1_tRNA + 4 cysT_tRNA + fmet_tRNA + 10 gln1_tRNA + 6 gln2_tRNA + 16 glu1_tRNA + 13 gly1_tRNA + glyU_tRNA + 480 H+ + 6 hisR_tRNA + 14 ile1_tRNA + 19 leu1_tRNA + 3 leu2_tRNA + 7 leuU_tRNA + 2 leuZ_tRNA + 8 lys1_tRNA + 5 met1_tRNA + 1205 mg2 + 8 phe1_tRNA + 480 Phosphate + 7 pro1_tRNA + pro2_tRNA + 3 proL_tRNA + proM_tRNA + rib_70_elo2_b0864_1_cplx + ser1_tRNA + 3 ser2_tRNA + ser3_tRNA + 8 serV_tRNA + 8 thr1_tRNA + 5 thr3_tRNA + thrU_tRNA + trpT_tRNA + 6 tyr1_tRNA + 11 val1_tRNA + 2 val2_tRNA + 3 val3_tRNA. tl_elo_b0864_1_rib2, no gene assigned.
- 1687 EF-G.GTP + 112 EF-Tu.GTP.ala1-tRNA + 28 EF-Tu.GTP.ala2-tRNA + 105 EF-Tu.GTP.arg1-tRNA + 77 EF-Tu.GTP.asn1-tRNA + 70 EF-Tu.GTP.asp1-tRNA + 28 EF-Tu.GTP.cysT-tRNA + 70 EF-Tu.GTP.gln1-tRNA + 42 EF-Tu.GTP.gln2-tRNA + 112 EF-Tu.GTP.glu1-tRNA + 91 EF-Tu.GTP.gly1-tRNA + 7 EF-Tu.GTP.glyU-tRNA + 49 EF-Tu.GTP.hisR-tRNA + 98 EF-Tu.GTP.ile1-tRNA + 133 EF-Tu.GTP.leu1-tRNA + 21 EF-Tu.GTP.leu2-tRNA + 49 EF-Tu.GTP.leuU-tRNA + 14 EF-Tu.GTP.leuZ-tRNA + 56 EF-Tu.GTP.lys1-tRNA + 35 EF-Tu.GTP.met1-tRNA + 56 EF-Tu.GTP.phe1-tRNA + 49 EF-Tu.GTP.pro1-tRNA + 7 EF-Tu.GTP.pro2-tRNA + 21 EF-Tu.GTP.proL-tRNA + 7 EF-Tu.GTP.proM-tRNA + 7 EF-Tu.GTP.ser1-tRNA + 21 EF-Tu.GTP.ser2-tRNA + 7 EF-Tu.GTP.ser3-tRNA + 56 EF-Tu.GTP.serV-tRNA + 56 EF-Tu.GTP.thr1-tRNA + 35 EF-Tu.GTP.thr3-tRNA + 7 EF-Tu.GTP.thrU-tRNA + 7 EF-Tu.GTP.trpT-tRNA + 42 EF-Tu.GTP.tyr1-tRNA + 77 EF-Tu.GTP.val1-tRNA + 14 EF-Tu.GTP.val2-tRNA + 21 EF-Tu.GTP.val3-tRNA + 8435 mg2 + rib_ini_b0864_7 -> rib_70_elo1_b0864_7_cplx. tl_elo_b0864_7_rib1, no gene assigned.
- 1680 H2O + rib_70_elo1_b0864_7_cplx -> 1680 EF-G.GDP + 1680 EF-Tu.GDP + 112 ala1_tRNA + 28 ala2_tRNA + 105 arg1_tRNA + 77 asn1_tRNA + 70 asp1_tRNA + 28 cysT_tRNA + 7 fmet_tRNA + 70 gln1_tRNA + 42 gln2_tRNA + 112 glu1_tRNA + 91 gly1_tRNA + 7 glyU_tRNA + 3360 H+ + 42 hisR_tRNA + 98 ile1_tRNA + 133 leu1_tRNA + 21 leu2_tRNA + 49 leuU_tRNA + 14 leuZ_tRNA + 56 lys1_tRNA + 35 met1_tRNA + 8435 mg2 + 56 phe1_tRNA + 3360 Phosphate + 49 pro1_tRNA + 7 pro2_tRNA + 21 proL_tRNA + 7 proM_tRNA + rib_70_elo2_b0864_7_cplx + 7 ser1_tRNA + 21 ser2_tRNA + 7 ser3_tRNA + 56 serV_tRNA + 56 thr1_tRNA + 35 thr3_tRNA + 7 thrU_tRNA + 7 trpT_tRNA + 42 tyr1_tRNA + 77 val1_tRNA + 14 val2_tRNA + 21 val3_tRNA. tl_elo_b0864_7_rib2, no gene assigned.
- 6650 EF-G.GTP + 518 EF-Tu.GTP.ala1-tRNA + 182 EF-Tu.GTP.ala2-tRNA + 406 EF-Tu.GTP.arg1-tRNA + 14 EF-Tu.GTP.argU-tRNA + 28 EF-Tu.GTP.argW-tRNA + 42 EF-Tu.GTP.argX-tRNA + 140 EF-Tu.GTP.asn1-tRNA + 350 EF-Tu.GTP.asp1-tRNA + 28 EF-Tu.GTP.cysT-tRNA + 238 EF-Tu.GTP.gln1-tRNA + 140 EF-Tu.GTP.gln2-tRNA + 322 EF-Tu.GTP.glu1-tRNA + 280 EF-Tu.GTP.gly1-tRNA + 56 EF-Tu.GTP.glyT-tRNA + 70 EF-Tu.GTP.glyU-tRNA + 224 EF-Tu.GTP.hisR-tRNA + 364 EF-Tu.GTP.ile1-tRNA + 350 EF-Tu.GTP.leu1-tRNA + 154 EF-Tu.GTP.leu2-tRNA + 168 EF-Tu.GTP.leuU-tRNA + 42 EF-Tu.GTP.leuW-tRNA + 112 EF-Tu.GTP.leuZ-tRNA + 238 EF-Tu.GTP.lys1-tRNA + 126 EF-Tu.GTP.met1-tRNA + 280 EF-Tu.GTP.phe1-tRNA + 182 EF-Tu.GTP.pro1-tRNA + 14 EF-Tu.GTP.pro2-tRNA + 98 EF-Tu.GTP.proL-tRNA + 70 EF-Tu.GTP.proM-tRNA + 56 EF-Tu.GTP.ser1-tRNA + 42 EF-Tu.GTP.ser3-tRNA + 14 EF-Tu.GTP.serT-tRNA + 210 EF-Tu.GTP.serV-tRNA + 98 EF-Tu.GTP.thr1-tRNA + 42 EF-Tu.GTP.thr2-tRNA + 98 EF-Tu.GTP.thr3-tRNA + 42 EF-Tu.GTP.thrU-tRNA + 168 EF-Tu.GTP.trpT-tRNA + 168 EF-Tu.GTP.tyr1-tRNA + 224 EF-Tu.GTP.val1-tRNA + 154 EF-Tu.GTP.val2-tRNA + 98 EF-Tu.GTP.val3-tRNA + 33250 mg2 + rib_ini_b0869_14 -> rib_70_elo1_b0869_14_cplx. tl_elo_b0869_14_rib1, no gene assigned.
- 6636 H2O + rib_70_elo1_b0869_14_cplx -> 6636 EF-G.GDP + 6636 EF-Tu.GDP + 518 ala1_tRNA + 182 ala2_tRNA + 406 arg1_tRNA + 14 argU_tRNA + 28 argW_tRNA + 42 argX_tRNA + 140 asn1_tRNA + 336 asp1_tRNA + 28 cysT_tRNA + 14 fmet_tRNA + 238 gln1_tRNA + 140 gln2_tRNA + 322 glu1_tRNA + 280 gly1_tRNA + 56 glyT_tRNA + 70 glyU_tRNA + 13272 H+ + 224 hisR_tRNA + 364 ile1_tRNA + 350 leu1_tRNA + 154 leu2_tRNA + 168 leuU_tRNA + 42 leuW_tRNA + 112 leuZ_tRNA + 238 lys1_tRNA + 126 met1_tRNA + 33250 mg2 + 280 phe1_tRNA + 13272 Phosphate + 182 pro1_tRNA + 14 pro2_tRNA + 98 proL_tRNA + 70 proM_tRNA + rib_70_elo2_b0869_14_cplx + 56 ser1_tRNA + 42 ser3_tRNA + 14 serT_tRNA + 210 serV_tRNA + 98 thr1_tRNA + 42 thr2_tRNA + 98 thr3_tRNA + 42 thrU_tRNA + 168 trpT_tRNA + 168 tyr1_tRNA + 224 val1_tRNA + 154 val2_tRNA + 98 val3_tRNA. tl_elo_b0869_14_rib2, no gene assigned.
- 475 EF-G.GTP + 37 EF-Tu.GTP.ala1-tRNA + 13 EF-Tu.GTP.ala2-tRNA + 29 EF-Tu.GTP.arg1-tRNA + EF-Tu.GTP.argU-tRNA + 2 EF-Tu.GTP.argW-tRNA + 3 EF-Tu.GTP.argX-tRNA + 10 EF-Tu.GTP.asn1-tRNA + 25 EF-Tu.GTP.asp1-tRNA + 2 EF-Tu.GTP.cysT-tRNA + 17 EF-Tu.GTP.gln1-tRNA + 10 EF-Tu.GTP.gln2-tRNA + 23 EF-Tu.GTP.glu1-tRNA + 20 EF-Tu.GTP.gly1-tRNA + 4 EF-Tu.GTP.glyT-tRNA + 5 EF-Tu.GTP.glyU-tRNA + 16 EF-Tu.GTP.hisR-tRNA + 26 EF-Tu.GTP.ile1-tRNA + 25 EF-Tu.GTP.leu1-tRNA + 11 EF-Tu.GTP.leu2-tRNA + 12 EF-Tu.GTP.leuU-tRNA + 3 EF-Tu.GTP.leuW-tRNA + 8 EF-Tu.GTP.leuZ-tRNA + 17 EF-Tu.GTP.lys1-tRNA + 9 EF-Tu.GTP.met1-tRNA + 20 EF-Tu.GTP.phe1-tRNA + 13 EF-Tu.GTP.pro1-tRNA + EF-Tu.GTP.pro2-tRNA + 7 EF-Tu.GTP.proL-tRNA + 5 EF-Tu.GTP.proM-tRNA + 4 EF-Tu.GTP.ser1-tRNA + 3 EF-Tu.GTP.ser3-tRNA + EF-Tu.GTP.serT-tRNA + 15 EF-Tu.GTP.serV-tRNA + 7 EF-Tu.GTP.thr1-tRNA + 3 EF-Tu.GTP.thr2-tRNA + 7 EF-Tu.GTP.thr3-tRNA + 3 EF-Tu.GTP.thrU-tRNA + 12 EF-Tu.GTP.trpT-tRNA + 12 EF-Tu.GTP.tyr1-tRNA + 16 EF-Tu.GTP.val1-tRNA + 11 EF-Tu.GTP.val2-tRNA + 7 EF-Tu.GTP.val3-tRNA + 2375 mg2 + rib_ini_b0869_1 -> rib_70_elo1_b0869_1_cplx. tl_elo_b0869_1_rib1, no gene assigned.
- 474 H2O + rib_70_elo1_b0869_1_cplx -> 474 EF-G.GDP + 474 EF-Tu.GDP + 37 ala1_tRNA + 13 ala2_tRNA + 29 arg1_tRNA + argU_tRNA + 2 argW_tRNA + 3 argX_tRNA + 10 asn1_tRNA + 24 asp1_tRNA + 2 cysT_tRNA + fmet_tRNA + 17 gln1_tRNA + 10 gln2_tRNA + 23 glu1_tRNA + 20 gly1_tRNA + 4 glyT_tRNA + 5 glyU_tRNA + 948 H+ + 16 hisR_tRNA + 26 ile1_tRNA + 25 leu1_tRNA + 11 leu2_tRNA + 12 leuU_tRNA + 3 leuW_tRNA + 8 leuZ_tRNA + 17 lys1_tRNA + 9 met1_tRNA + 2375 mg2 + 20 phe1_tRNA + 948 Phosphate + 13 pro1_tRNA + pro2_tRNA + 7 proL_tRNA + 5 proM_tRNA + rib_70_elo2_b0869_1_cplx + 4 ser1_tRNA + 3 ser3_tRNA + serT_tRNA + 15 serV_tRNA + 7 thr1_tRNA + 3 thr2_tRNA + 7 thr3_tRNA + 3 thrU_tRNA + 12 trpT_tRNA + 12 tyr1_tRNA + 16 val1_tRNA + 11 val2_tRNA + 7 val3_tRNA. tl_elo_b0869_1_rib2, no gene assigned.
- 13300 EF-G.GTP + 1036 EF-Tu.GTP.ala1-tRNA + 364 EF-Tu.GTP.ala2-tRNA + 812 EF-Tu.GTP.arg1-tRNA + 28 EF-Tu.GTP.argU-tRNA + 56 EF-Tu.GTP.argW-tRNA + 84 EF-Tu.GTP.argX-tRNA + 280 EF-Tu.GTP.asn1-tRNA + 700 EF-Tu.GTP.asp1-tRNA + 56 EF-Tu.GTP.cysT-tRNA + 476 EF-Tu.GTP.gln1-tRNA + 280 EF-Tu.GTP.gln2-tRNA + 644 EF-Tu.GTP.glu1-tRNA + 560 EF-Tu.GTP.gly1-tRNA + 112 EF-Tu.GTP.glyT-tRNA + 140 EF-Tu.GTP.glyU-tRNA + 448 EF-Tu.GTP.hisR-tRNA + 728 EF-Tu.GTP.ile1-tRNA + 700 EF-Tu.GTP.leu1-tRNA + 308 EF-Tu.GTP.leu2-tRNA + 336 EF-Tu.GTP.leuU-tRNA + 84 EF-Tu.GTP.leuW-tRNA + 224 EF-Tu.GTP.leuZ-tRNA + 476 EF-Tu.GTP.lys1-tRNA + 252 EF-Tu.GTP.met1-tRNA + 560 EF-Tu.GTP.phe1-tRNA + 364 EF-Tu.GTP.pro1-tRNA + 28 EF-Tu.GTP.pro2-tRNA + 196 EF-Tu.GTP.proL-tRNA + 140 EF-Tu.GTP.proM-tRNA + 112 EF-Tu.GTP.ser1-tRNA + 84 EF-Tu.GTP.ser3-tRNA + 28 EF-Tu.GTP.serT-tRNA + 420 EF-Tu.GTP.serV-tRNA + 196 EF-Tu.GTP.thr1-tRNA + 84 EF-Tu.GTP.thr2-tRNA + 196 EF-Tu.GTP.thr3-tRNA + 84 EF-Tu.GTP.thrU-tRNA + 336 EF-Tu.GTP.trpT-tRNA + 336 EF-Tu.GTP.tyr1-tRNA + 448 EF-Tu.GTP.val1-tRNA + 308 EF-Tu.GTP.val2-tRNA + 196 EF-Tu.GTP.val3-tRNA + 66500 mg2 + rib_ini_b0869_28 -> rib_70_elo1_b0869_28_cplx. tl_elo_b0869_28_rib1, no gene assigned.
- 13272 H2O + rib_70_elo1_b0869_28_cplx -> 13272 EF-G.GDP + 13272 EF-Tu.GDP + 1036 ala1_tRNA + 364 ala2_tRNA + 812 arg1_tRNA + 28 argU_tRNA + 56 argW_tRNA + 84 argX_tRNA + 280 asn1_tRNA + 672 asp1_tRNA + 56 cysT_tRNA + 28 fmet_tRNA + 476 gln1_tRNA + 280 gln2_tRNA + 644 glu1_tRNA + 560 gly1_tRNA + 112 glyT_tRNA + 140 glyU_tRNA + 26544 H+ + 448 hisR_tRNA + 728 ile1_tRNA + 700 leu1_tRNA + 308 leu2_tRNA + 336 leuU_tRNA + 84 leuW_tRNA + 224 leuZ_tRNA + 476 lys1_tRNA + 252 met1_tRNA + 66500 mg2 + 560 phe1_tRNA + 26544 Phosphate + 364 pro1_tRNA + 28 pro2_tRNA + 196 proL_tRNA + 140 proM_tRNA + rib_70_elo2_b0869_28_cplx + 112 ser1_tRNA + 84 ser3_tRNA + 28 serT_tRNA + 420 serV_tRNA + 196 thr1_tRNA + 84 thr2_tRNA + 196 thr3_tRNA + 84 thrU_tRNA + 336 trpT_tRNA + 336 tyr1_tRNA + 448 val1_tRNA + 308 val2_tRNA + 196 val3_tRNA. tl_elo_b0869_28_rib2, no gene assigned.
- 6308 EF-G.GTP + 513 EF-Tu.GTP.ala1-tRNA + 380 EF-Tu.GTP.ala2-tRNA + 380 EF-Tu.GTP.arg1-tRNA + 19 EF-Tu.GTP.argU-tRNA + 38 EF-Tu.GTP.argX-tRNA + 285 EF-Tu.GTP.asn1-tRNA + 380 EF-Tu.GTP.asp1-tRNA + 76 EF-Tu.GTP.cysT-tRNA + 133 EF-Tu.GTP.gln1-tRNA + 76 EF-Tu.GTP.gln2-tRNA + 418 EF-Tu.GTP.glu1-tRNA + 361 EF-Tu.GTP.gly1-tRNA + 19 EF-Tu.GTP.glyT-tRNA + 95 EF-Tu.GTP.glyU-tRNA + 152 EF-Tu.GTP.hisR-tRNA + 266 EF-Tu.GTP.ile1-tRNA + 38 EF-Tu.GTP.ile2-tRNA + 399 EF-Tu.GTP.leu1-tRNA + 38 EF-Tu.GTP.leu2-tRNA + 133 EF-Tu.GTP.leuU-tRNA + 19 EF-Tu.GTP.leuW-tRNA + 76 EF-Tu.GTP.leuZ-tRNA + 247 EF-Tu.GTP.lys1-tRNA + 190 EF-Tu.GTP.met1-tRNA + 152 EF-Tu.GTP.phe1-tRNA + 95 EF-Tu.GTP.pro1-tRNA + 38 EF-Tu.GTP.pro2-tRNA + 38 EF-Tu.GTP.proL-tRNA + 38 EF-Tu.GTP.proM-tRNA + 38 EF-Tu.GTP.ser1-tRNA + 76 EF-Tu.GTP.ser3-tRNA + 19 EF-Tu.GTP.serT-tRNA + 95 EF-Tu.GTP.serV-tRNA + 171 EF-Tu.GTP.thr1-tRNA + 19 EF-Tu.GTP.thr2-tRNA + 76 EF-Tu.GTP.thr3-tRNA + 19 EF-Tu.GTP.thrU-tRNA + 76 EF-Tu.GTP.trpT-tRNA + 190 EF-Tu.GTP.tyr1-tRNA + 152 EF-Tu.GTP.val1-tRNA + 152 EF-Tu.GTP.val2-tRNA + 133 EF-Tu.GTP.val3-tRNA + 31540 mg2 + rib_ini_b0870_19 -> rib_70_elo1_b0870_19_cplx. tl_elo_b0870_19_rib1, no gene assigned.
- 6289 H2O + rib_70_elo1_b0870_19_cplx -> 6289 EF-G.GDP + 6289 EF-Tu.GDP + 513 ala1_tRNA + 380 ala2_tRNA + 361 arg1_tRNA + 19 argU_tRNA + 38 argX_tRNA + 285 asn1_tRNA + 380 asp1_tRNA + 76 cysT_tRNA + 19 fmet_tRNA + 133 gln1_tRNA + 76 gln2_tRNA + 418 glu1_tRNA + 361 gly1_tRNA + 19 glyT_tRNA + 95 glyU_tRNA + 12578 H+ + 152 hisR_tRNA + 266 ile1_tRNA + 38 ile2_tRNA + 399 leu1_tRNA + 38 leu2_tRNA + 133 leuU_tRNA + 19 leuW_tRNA + 76 leuZ_tRNA + 247 lys1_tRNA + 190 met1_tRNA + 31540 mg2 + 152 phe1_tRNA + 12578 Phosphate + 95 pro1_tRNA + 38 pro2_tRNA + 38 proL_tRNA + 38 proM_tRNA + rib_70_elo2_b0870_19_cplx + 38 ser1_tRNA + 76 ser3_tRNA + 19 serT_tRNA + 95 serV_tRNA + 171 thr1_tRNA + 19 thr2_tRNA + 76 thr3_tRNA + 19 thrU_tRNA + 76 trpT_tRNA + 190 tyr1_tRNA + 152 val1_tRNA + 152 val2_tRNA + 133 val3_tRNA. tl_elo_b0870_19_rib2, no gene assigned.
- 332 EF-G.GTP + 27 EF-Tu.GTP.ala1-tRNA + 20 EF-Tu.GTP.ala2-tRNA + 20 EF-Tu.GTP.arg1-tRNA + EF-Tu.GTP.argU-tRNA + 2 EF-Tu.GTP.argX-tRNA + 15 EF-Tu.GTP.asn1-tRNA + 20 EF-Tu.GTP.asp1-tRNA + 4 EF-Tu.GTP.cysT-tRNA + 7 EF-Tu.GTP.gln1-tRNA + 4 EF-Tu.GTP.gln2-tRNA + 22 EF-Tu.GTP.glu1-tRNA + 19 EF-Tu.GTP.gly1-tRNA + EF-Tu.GTP.glyT-tRNA + 5 EF-Tu.GTP.glyU-tRNA + 8 EF-Tu.GTP.hisR-tRNA + 14 EF-Tu.GTP.ile1-tRNA + 2 EF-Tu.GTP.ile2-tRNA + 21 EF-Tu.GTP.leu1-tRNA + 2 EF-Tu.GTP.leu2-tRNA + 7 EF-Tu.GTP.leuU-tRNA + EF-Tu.GTP.leuW-tRNA + 4 EF-Tu.GTP.leuZ-tRNA + 13 EF-Tu.GTP.lys1-tRNA + 10 EF-Tu.GTP.met1-tRNA + 8 EF-Tu.GTP.phe1-tRNA + 5 EF-Tu.GTP.pro1-tRNA + 2 EF-Tu.GTP.pro2-tRNA + 2 EF-Tu.GTP.proL-tRNA + 2 EF-Tu.GTP.proM-tRNA + 2 EF-Tu.GTP.ser1-tRNA + 4 EF-Tu.GTP.ser3-tRNA + EF-Tu.GTP.serT-tRNA + 5 EF-Tu.GTP.serV-tRNA + 9 EF-Tu.GTP.thr1-tRNA + EF-Tu.GTP.thr2-tRNA + 4 EF-Tu.GTP.thr3-tRNA + EF-Tu.GTP.thrU-tRNA + 4 EF-Tu.GTP.trpT-tRNA + 10 EF-Tu.GTP.tyr1-tRNA + 8 EF-Tu.GTP.val1-tRNA + 8 EF-Tu.GTP.val2-tRNA + 7 EF-Tu.GTP.val3-tRNA + 1660 mg2 + rib_ini_b0870_1 -> rib_70_elo1_b0870_1_cplx. tl_elo_b0870_1_rib1, no gene assigned.
- 331 H2O + rib_70_elo1_b0870_1_cplx -> 331 EF-G.GDP + 331 EF-Tu.GDP + 27 ala1_tRNA + 20 ala2_tRNA + 19 arg1_tRNA + argU_tRNA + 2 argX_tRNA + 15 asn1_tRNA + 20 asp1_tRNA + 4 cysT_tRNA + fmet_tRNA + 7 gln1_tRNA + 4 gln2_tRNA + 22 glu1_tRNA + 19 gly1_tRNA + glyT_tRNA + 5 glyU_tRNA + 662 H+ + 8 hisR_tRNA + 14 ile1_tRNA + 2 ile2_tRNA + 21 leu1_tRNA + 2 leu2_tRNA + 7 leuU_tRNA + leuW_tRNA + 4 leuZ_tRNA + 13 lys1_tRNA + 10 met1_tRNA + 1660 mg2 + 8 phe1_tRNA + 662 Phosphate + 5 pro1_tRNA + 2 pro2_tRNA + 2 proL_tRNA + 2 proM_tRNA + rib_70_elo2_b0870_1_cplx + 2 ser1_tRNA + 4 ser3_tRNA + serT_tRNA + 5 serV_tRNA + 9 thr1_tRNA + thr2_tRNA + 4 thr3_tRNA + thrU_tRNA + 4 trpT_tRNA + 10 tyr1_tRNA + 8 val1_tRNA + 8 val2_tRNA + 7 val3_tRNA. tl_elo_b0870_1_rib2, no gene assigned.
- 2988 EF-G.GTP + 243 EF-Tu.GTP.ala1-tRNA + 180 EF-Tu.GTP.ala2-tRNA + 180 EF-Tu.GTP.arg1-tRNA + 9 EF-Tu.GTP.argU-tRNA + 18 EF-Tu.GTP.argX-tRNA + 135 EF-Tu.GTP.asn1-tRNA + 180 EF-Tu.GTP.asp1-tRNA + 36 EF-Tu.GTP.cysT-tRNA + 63 EF-Tu.GTP.gln1-tRNA + 36 EF-Tu.GTP.gln2-tRNA + 198 EF-Tu.GTP.glu1-tRNA + 171 EF-Tu.GTP.gly1-tRNA + 9 EF-Tu.GTP.glyT-tRNA + 45 EF-Tu.GTP.glyU-tRNA + 72 EF-Tu.GTP.hisR-tRNA + 126 EF-Tu.GTP.ile1-tRNA + 18 EF-Tu.GTP.ile2-tRNA + 189 EF-Tu.GTP.leu1-tRNA + 18 EF-Tu.GTP.leu2-tRNA + 63 EF-Tu.GTP.leuU-tRNA + 9 EF-Tu.GTP.leuW-tRNA + 36 EF-Tu.GTP.leuZ-tRNA + 117 EF-Tu.GTP.lys1-tRNA + 90 EF-Tu.GTP.met1-tRNA + 72 EF-Tu.GTP.phe1-tRNA + 45 EF-Tu.GTP.pro1-tRNA + 18 EF-Tu.GTP.pro2-tRNA + 18 EF-Tu.GTP.proL-tRNA + 18 EF-Tu.GTP.proM-tRNA + 18 EF-Tu.GTP.ser1-tRNA + 36 EF-Tu.GTP.ser3-tRNA + 9 EF-Tu.GTP.serT-tRNA + 45 EF-Tu.GTP.serV-tRNA + 81 EF-Tu.GTP.thr1-tRNA + 9 EF-Tu.GTP.thr2-tRNA + 36 EF-Tu.GTP.thr3-tRNA + 9 EF-Tu.GTP.thrU-tRNA + 36 EF-Tu.GTP.trpT-tRNA + 90 EF-Tu.GTP.tyr1-tRNA + 72 EF-Tu.GTP.val1-tRNA + 72 EF-Tu.GTP.val2-tRNA + 63 EF-Tu.GTP.val3-tRNA + 14940 mg2 + rib_ini_b0870_9 -> rib_70_elo1_b0870_9_cplx. tl_elo_b0870_9_rib1, no gene assigned.